AGORA2 Escherichia coli OK1180: Glycine, serine, alanine, and threonine metabolism
Organism: Escherichia coli OK1180
21 reactions and 27 genes.

reaction | equation | compartment | EC | gene rule | PMID
Aminoacetone:Oxygen Oxidoreductase (Deaminating) (Flavin-Containing) | ammonioacetone + Water + O2 => Hydrogen peroxide + methylglyoxal + Ammonium | cytosol | 1.4.3.21, 1.4.3.4, 1.4.3.6 | ECOK1180_RS12105 | -
aspartate kinase, irreversible | L-aspartate + ATP => 4-Phospho-L-aspartate + ADP | cytosol | - | 670904.4.3.peg or 670904.4.3440.peg or 670904.4.3529.peg or 670904.4.4855.peg | -
aspartate-semialdehyde dehydrogenase | L-Aspartate 4-semialdehyde + Nicotinamide adenine dinucleotide phosphate + hydrogenphosphate <=> 4-Phospho-L-aspartate + proton + Nicotinamide adenine dinucleotide phosphate - reduced | cytosol | 1.2.1.11 | 670904.4.2053_2.peg or 670904.4.3979_2.peg | -
choline dehydrogenase | Choline + Nicotinamide adenine dinucleotide => betaine aldehyde + proton + Nicotinamide adenine dinucleotide - reduced | cytosol | 1.1.1.-, 1.1.1.1 | ECOK1180_RS12885 | -
betaine-aldehyde dehydrogenase | betaine aldehyde + Water + Nicotinamide adenine dinucleotide => glycine betaine + 2 proton + Nicotinamide adenine dinucleotide - reduced | cytosol | 1.2.1.8 | ECOK1180_RS12890 | -
betaine-aldehyde dehydrogenase | betaine aldehyde + Water + Nicotinamide adenine dinucleotide phosphate => glycine betaine + 2 proton + Nicotinamide adenine dinucleotide phosphate - reduced | cytosol | 1.2.1.8 | ECOK1180_RS12890 | -
homoserine dehydrogenase (NADH) | L-homoserine + Nicotinamide adenine dinucleotide <=> L-Aspartate 4-semialdehyde + proton + Nicotinamide adenine dinucleotide - reduced | cytosol | 1.1.1.3 | 670904.4.3440_1.peg or 670904.4.4855_1.peg | -
homoserine dehydrogenase (NADPH) | L-homoserine + Nicotinamide adenine dinucleotide phosphate <=> L-Aspartate 4-semialdehyde + proton + Nicotinamide adenine dinucleotide phosphate - reduced | cytosol | 1.1.1.3 | 670904.4.3440.peg or 670904.4.4855.peg | -
homoserine kinase | ATP + L-homoserine => ADP + proton + O-phosphonato-L-homoserine(2-) | cytosol | 2.7.1.39 | 670904.4.4856_6.peg | -
Threonine Synthase | Water + O-phosphonato-L-homoserine(2-) => hydrogenphosphate + L-threonine | cytosol | 4.2.3.1 | 670904.4.4857.peg | -
Threonine aldolase | L-threonine => Acetaldehyde + Glycine | cytosol | - | 670904.4.5633.peg | -
glycine-cleavage complex | Glycine + proton + Lipoylprotein => S-Aminomethyldihydrolipoylprotein + Carbon dioxide | cytosol | 1.4.4.2 | ECOK1180_RS21120 | -
glycine cleavage complex | S-Aminomethyldihydrolipoylprotein + 5,6,7,8-Tetrahydrofolate => Dihydrolipolprotein + 5,10-Methylenetetrahydrofolate + Ammonium | cytosol | 2.1.2.10 | ECOK1180_RS21110 and ECOK1180_RS21115 | -
glycine-cleavage complex | Dihydrolipolprotein + Nicotinamide adenine dinucleotide => proton + Lipoylprotein + Nicotinamide adenine dinucleotide - reduced | cytosol | 1.8.1.4 | ECOK1180_RS03425 or (ECOK1180_RS21120 and ECOK1180_RS21115) or unknown genes and ECOK1180_RS21115) | -
Glycine Hydroxymethyltransferase, Reversible | L-serine + 5,6,7,8-Tetrahydrofolate <=> Glycine + Water + 5,10-Methylenetetrahydrofolate | cytosol | 2.1.2.1 | 670904.4.3671.peg | -
glycine C-acetyltransferase | Acetyl-CoA + Glycine <=> L-2-amino-3-oxobutanoic acid + Coenzyme A | cytosol | 2.3.1.29 | 670904.4.1658_4.peg or 670904.4.2343_5.peg | -
L-threonine dehydrogenase | Nicotinamide adenine dinucleotide + L-threonine => L-2-amino-3-oxobutanoic acid + proton + Nicotinamide adenine dinucleotide - reduced | cytosol | 1.1.1.103 | 670904.4.1659.peg | -
L-Threonine Deaminase | L-threonine => 2-Oxobutanoate + Ammonium | cytosol | 4.3.1.19 | 670904.4.2482_2.peg or 670904.4.3258_3.peg | -
3-Phospho-D-glycerateNAD+ 2-oxidoreductase | 3-Phospho-D-glycerate + Nicotinamide adenine dinucleotide <=> 3-phosphonatooxypyruvate(3-) + proton + Nicotinamide adenine dinucleotide - reduced | cytosol | 1.1.1.95 | 670904.4.896.peg | -
Phosphoserine Transaminase | 3-phosphonatooxypyruvate(3-) + L-glutamate => 2-Oxoglutarate + O-Phospho-L-serine | cytosol | 2.6.1.52 | 670904.4.5595_2.peg | -
Phosphoserine Phosphatase (L-Serine) | Water + O-Phospho-L-serine => hydrogenphosphate + L-serine | cytosol | 3.1.3.3 | 670904.4.4838_4.peg | -